KBase model GCF_000014865.1: Thiamine metabolism
Organism: Magnetococcus marinus MC-1
6 reactions and 5 genes.
The model file names no subsystems; reactions are grouped by the subsystem or pathway that their identifiers have in BiGG, VMH, KEGG or MetaCyc, so a group may be only a fragment of its pathway.

1. ATP:4-amino-5-hydroxymethyl-2-methylpyrimidine 5-phosphotransferase, EC 2.7.1.49
   ATP + Toxopyrimidine <=> ADP + H+ + 4-Amino-5-phosphomethyl-2-methylpyrimidine  (cytosol)
   Genes: MMC1_RS00070

2. ATP:4-amino-2-methyl-5-phosphomethylpyrimidine phosphotransferase, EC 2.7.4.7
   ATP + H+ + 4-Amino-5-phosphomethyl-2-methylpyrimidine <=> ADP + 4-Amino-2-methyl-5-diphosphomethylpyrimidine  (cytosol)
   Genes: MMC1_RS00070

3. 2-methyl-4-amino-5-hydroxymethylpyrimidine-diphosphate:4-methyl-5-(2-phosphoethyl)-thiazole 2-methyl-4-aminopyridine-5-methenyltransferase, EC 2.5.1.3
   4-Methyl-5--2-phosphoethyl-thiazole + 4-Amino-2-methyl-5-diphosphomethylpyrimidine <=> PPi + Thiamine phosphate  (cytosol)
   Genes: MMC1_RS16830

4. ATP:thiamin-phosphate phosphotransferase, EC 2.7.4.16
   ATP + H+ + Thiamine phosphate <=> ADP + TPP  (cytosol)
   Genes: MMC1_RS00840

5. glycine oxidase, EC 1.4.3.19
   Glycine => 3 H+ + Iminoglycine  (cytosol)
   Genes: MMC1_RS15025

6. 1-Deoxy-D-xylulose-5-phosphate pyruvate-lyase (carboxylating), EC 2.2.1.7
   Pyruvate + H+ + Glyceraldehyde3-phosphate => CO2 + 1-deoxy-D-xylulose5-phosphate  (cytosol)
   Genes: MMC1_RS05365

Genes: MMC1_RS16830, MMC1_RS00070, MMC1_RS15025, MMC1_RS05365, MMC1_RS00840